DNA replication - Escherichia coli K-12 W3110
KEGG pathway ecj03030
Organism: Escherichia coli K-12 W3110 (Prokaryotes > Bacteria > Enterobacteria > Escherichia)
Projected from a reference pathway through KEGG orthologs, so not all of it need apply to this organism.
Class: Genetic Information Processing > Replication and repair

A complex network of interacting proteins and enzymes is required for DNA replication. Generally, DNA replication follows a multistep enzymatic pathway. At the DNA replication fork, a DNA helicase (DnaB or MCM complex) precedes the DNA synthetic machinery and unwinds the duplex parental DNA in cooperation with the SSB or RPA. On the leading strand, replication occurs continuously in a 5 to 3 direction, whereas on the lagging strand, DNA replication occurs discontinuously by synthesis and joining of short Okazaki fragments. In prokaryotes, the leading strand replication apparatus consists of a DNA polymerase (pol III core), a sliding clamp (beta), and a clamp loader (gamma delta complex). The DNA primase (DnaG) is needed to form RNA primers. Normally, during replication of the lagging-strand DNA template, an RNA primer is removed either by an RNase H or by the 5 to 3 exonuclease activity of DNA pol I, and the DNA ligase joins the Okazaki fragments. In eukaryotes, three DNA polymerases (alpha, delta, and epsilon) have been identified. DNA primase forms a permanent complex with DNA polymerase alpha. PCNA and RFC function as a clamp and a clamp loader. FEN 1 and RNase H1 remove the RNA from the Okazaki fragments and DNA ligase I joins the DNA.

Genes
* holE (JW1831): DNA polymerase III, theta subunit [K02345; EC 2.7.7.7]
* dnaQ (JW0205): DNA polymerase III epsilon subunit [K02342; EC 2.7.7.7]
* dnaE (JW0179): DNA polymerase III alpha subunit [K02337; EC 2.7.7.7]
* dnaX (JW0459): DNA polymerase III/DNA elongation factor III, tau and gamma subunits [K02343; EC 2.7.7.7]
* holB (JW1085): DNA polymerase III, delta prime subunit [K02341; EC 2.7.7.7]
* holA (JW0635): DNA polymerase III, delta subunit [K02340; EC 2.7.7.7]
* holD (JW4334): DNA polymerase III, psi subunit [K02344; EC 2.7.7.7]
* holC (JW4216): DNA polymerase III, chi subunit [K02339; EC 2.7.7.7]
* dnaN (JW3678): DNA polymerase III, beta subunit [K02338; EC 2.7.7.7]
* dnaB (JW4012): replicative DNA helicase [K02314; EC 5.6.2.3]
* dnaG (JW3038): DNA primase [K02316; EC 2.7.7.101]
* ssb (JW4020): Single-stranded DNA-binding protein [K03111]
* rnhA (JW0204): ribonuclease HI, degrades RNA of DNA-RNA hybrids [K03469; EC 3.1.26.4]
* rnhB (JW0178): ribonuclease HII, degrades RNA of DNA-RNA hybrids [K03470; EC 3.1.26.4]
* polA (JW3835): fused DNA polymerase I 5'->3' exonuclease, 3'->5' polymerase and 3'->5' exonuclease [K02335; EC 2.7.7.7]
* ligA (JW2403): DNA ligase, NAD(+)-dependent [K01972; EC 6.5.1.2]
* ligB (JW3622): DNA ligase, NAD(+)-dependent [K01972; EC 6.5.1.2]
